EMBL GEMs Mycoplasma glycophilum ATCC 35277, a genome-scale metabolic model of Mycoplasma glycophilum ATCC 35277: subsystems with one or two reactions
The model file names no subsystems; reactions are grouped by the subsystem or pathway that their identifiers have in BiGG, VMH, KEGG or MetaCyc, so a group may be only a fragment of its pathway.

Pyruvate Met
1. Acylphosphatase (2) (ACYP_2), EC 3.6.1.7
   Acetyl phosphate + H2O => Acetate + H+ + Phosphate  (cytosol)

Nucleotide Metabolism
1. Adenylate kinase (Inorganic triphosphate) (ADK2), EC 2.7.4.3
   AMP + Inorganic triphosphate <=> ADP + Diphosphate  (cytosol)
   Genes: WP_027333500.1

Nucleotides
1. Adenylate kinase (d form) (ADKd)
   DAMP + DATP <=> 2 DADP  (cytosol)
   Genes: WP_027333500.1
2. Adenylate kinase (CPK1)
   CMP + CTP <=> 2 CDP  (cytosol)

Alanine and Aspartate Metabolism
1. Alanine racemase (ALAR), EC 5.1.1.1
   L-Alanine <=> D-Alanine  (cytosol)
2. Asparagine synthetase (ASNS2), EC 6.3.1.1
   L-Aspartate + ATP + Ammonium => AMP + L-Asparagine + H+ + Diphosphate  (cytosol)
   Genes: WP_027333656.1

Cysteine Metabolism
1. Alanyl aminopeptidase (cys-gly) (AMPTASECG), EC 3.4.13.18
   Cys-Gly + H2O => L-Cysteine + Glycine  (cytosol)
   Genes: WP_027333893.1
2. Sulfate adenyltransferase (SADT2), EC 2.7.7.4
   ATP + GTP + H2O + Sulfate => Adenosine 5'-phosphosulfate + GDP + Phosphate + Diphosphate  (cytosol)
   Genes: WP_027333868.1

Sulfur metabolism
1. Adenosine 5'-phosphosulfate reductase; (APSR), EC 1.8.4.10
   Adenosine 5'-phosphosulfate + Reduced thioredoxin => AMP + 2 H+ + Sulfite + Oxidized thioredoxin  (cytosol)

Threonine and Lysine Metabolism
1. L-allo-threonine dehydrogenase (ATHRDHr), EC 1.1.1.381
   L-Allo-threonine + NADP+ <=> L-2-Amino-3-oxobutanoate + H+ + NADPH  (cytosol)

Aromatic Compound degradation
1. Benzoate CoA ligase (BCOALIG), EC 6.2.1.25
   ATP + CoA + 4 H+ + Benzoate => AMP + Diphosphate + Benzoyl-CoA  (cytosol)
2. Benzoylsuccinyl-CoA thiolase (BSCT)
   CoA + 4 H+ + O-Succinylbenzoyl-CoA <=> Succinyl-CoA + Benzoyl-CoA  (cytosol)

Glycerolipid Synthesis
1. CDAPPA HP (CDAPPA_HP), EC 3.6.1.26
   H2O + CDP-Diacylglycerol Hp specific => CMP + 2 H+ + Phosphatidic acid Hp specific  (cytosol)
2. DASYN HP (DASYN_HP), EC 2.7.7.41
   CTP + H+ + Phosphatidic acid Hp specific <=> Diphosphate + CDP-Diacylglycerol Hp specific  (cytosol)
   Genes: WP_027333672.1

Purine and Pyrimidine Biosynthesis
1. CTP synthase (glutamine) (CTPS2), EC 6.3.4.2
   ATP + L-Glutamine + H2O + UTP => ADP + CTP + L-Glutamate + 2 H+ + Phosphate  (cytosol)
2. Guanylate kinase  GMPdATP (GK2), EC 2.7.4.8
   DATP + GMP <=> DADP + GDP  (cytosol)
   Genes: WP_044888945.1

Fatty acid activation
1. Fatty acid  CoA ligase  hexadecenoate (FACOAL161)
   ATP + CoA + Hexadecenoate (n-C16:1) => AMP + Hexadecenoyl-CoA (n-C16:1CoA) + Diphosphate  (cytosol)

Energy Metabolism
1. Menaquinone:FAD oxidoreductase (FADMQOR)
   FADH2 + Menaquinone 8 => FAD + Menaquinol 8  (cytosol)
2. NAD:FAD oxidoreductase (NADFADOR)
   FADH2 + 2 NAD+ + Ferredoxin (reduced form 4:2) <=> FAD + 2 NADH + Ferredoxin (oxidized form 4:2)  (cytosol)

Fructose and mannose metabolism
1. D Fructose 1 phosphate D glyceraldehyde 3 phosphate lyase (FBA2), EC 4.1.2.13
   D-Fructose 1-phosphate <=> Dihydroxyacetone phosphate + D-Glyceraldehyde  (cytosol)
   Genes: WP_027333830.1

Phosphate and sulfur
1. FMN dependent monooxygenase  isethionate (FDMO6_1)
   O2 + Flavin mononucleotide reduced + Isethionate => FMN + Glycolaldehyde + H+ + H2O + Sulfite  (cytosol)

Membrane bioenergetics
1. FMN reductase  NADPH dependent (FMNRy)
   FMN + H+ + NADPH => NADP+ + Flavin mononucleotide reduced  (cytosol)

Glycine, serine and threonine metabolism
1. Glycine-cleavage complex (GCCa), EC 1.4.4.2
   Glycine + H+ + Lipoylprotein => CO2 + S Aminomethyldihydrolipoylprotein  (cytosol)

One carbon pool by folate
1. Glycine cleavage complex (GCCb), EC 2.1.2.10
   5,6,7,8-Tetrahydrofolate + S Aminomethyldihydrolipoylprotein => 5,10-Methylenetetrahydrofolate + Ammonium + Dihydrolipolprotein  (cytosol)

Glycine and Serine Metabolism
1. Glycine hydroxymethyltransferase, reversible (GHMT2r), EC 2.1.2.1
   L-Serine + 5,6,7,8-Tetrahydrofolate <=> Glycine + H2O + 5,10-Methylenetetrahydrofolate  (cytosol)
   Genes: WP_027333588.1
2. Glycine C-acetyltransferase (GLYAT), EC 2.3.1.37
   Acetyl-CoA + Glycine <=> L-2-Amino-3-oxobutanoate + CoA  (cytosol)

Putative Transporters
1. 4-aminobutyrate/glutamate antiport (GLUABUTt7)
   4-Aminobutanoate [cytosol] + L-Glutamate [extracellular space] <=> L-Glutamate [cytosol] + 4-Aminobutanoate [extracellular space]

Glutamate metabolism
1. Glutamate dehydrogenase (NADP) (GLUDy), EC 1.4.1.4
   L-Glutamate + H2O + NADP+ <=> 2-Oxoglutarate + H+ + NADPH + Ammonium  (cytosol)

Glycerolipid metabolism
1. D-Glyceraldehyde dehydrogenase (GLYALDDr), EC 1.2.1.3
   D-Glyceraldehyde + H2O + NAD+ => (R)-Glycerate + 2 H+ + NADH  (cytosol)
   Genes: WP_027333775.1

Glycogen Metabolism
1. Glycogen hydrolysis by samylases (GLYCOe)
   1124 H2O + Glycogen (n=1500 repeat units) (glc alpha 1,4/6 glc) => 750 D-Glucose + 375 Maltose  (extracellular space)
   Genes: WP_052353014.1

Glutathione metabolism
1. Glutathione peridoxase (GTHPi), EC 1.11.1.9
   2 Reduced glutathione + Hydrogen peroxide => Oxidized glutathione + 2 H2O  (cytosol)

Butanoate metabolism
1. HCO3 equilibration reaction (HCO3E), EC 4.2.1.1
   CO2 + H2O <=> H+ + Bicarbonate  (cytosol)
   Genes: none (spontaneous)

Starch and sucrose metabolism
1. Alpha glucosidase (MALT), EC 3.2.1.20
   H2O + Maltose => 2 D-Glucose  (cytosol)
   Genes: WP_027333415.1
2. Maltose phosphorylase (MPL), EC 2.4.1.8
   Maltose + Phosphate => D-Glucose + Beta D Glucose 1 phosphate  (cytosol)
   Genes: WP_027333416.1

Vitamins and Cofactor Biosynthesis
1. 5,10-methylenetetrahydrofolate reductase (FADH2) (MTHFR), EC 1.7.99.5
   FADH2 + H+ + 5,10-Methylenetetrahydrofolate => 5-Methyltetrahydrofolate + FAD  (cytosol)

Nucleotides and nucleic acids
1. NAD kinase  dTTP (NADK5), EC 2.7.1.23
   DTTP + NAD+ => DTDP + H+ + NADP+  (cytosol)

NAD Metabolism
1. Nicotinate-mononucleotide adenylyltransferase (NADS2), EC 6.3.5.1
   ATP + Deamino-NAD+ + L-Glutamine + H2O => AMP + L-Glutamate + H+ + NAD+ + Diphosphate  (cytosol)
   Genes: WP_027333354.1
2. Purine nucleoside phosphorylase (PNP), EC 2.4.2.1
   Phosphate + N Ribosylnicotinamide C11H15N2O5 <=> H+ + Nicotinamide + Alpha-D-Ribose 1-phosphate  (cytosol)
   Genes: WP_027333636.1

Histidine metabolism
1. N-Formyl-L-glutamate amidohydrolase (NFORGLUAH), EC 3.5.1.68
   H2O + N-Formyl-L-glutamate => Formate + L-Glutamate + 2 H+  (cytosol)
2. Phosphoribosylpyrophosphate synthetase (PRPPS), EC 2.7.6.1
   ATP + Alpha-D-Ribose 5-phosphate <=> AMP + H+ + 5-Phospho-alpha-D-ribose 1-diphosphate  (cytosol)
   Genes: WP_027333698.1

Biomass and maintenance functions
1. Nucleoside-triphosphatase (ATP) (NTP1), EC 3.6.4.9
   ATP + H2O => ADP + H+ + Phosphate  (cytosol)
   Genes: WP_027333436.1 or WP_027333844.1 or WP_044888911.1
2. ATP maintenance requirement (ATPM), EC 3.6.1.15, 3.6.1.3, 3.6.1.5
   ATP + H2O => ADP + H+ + Phosphate  (cytosol)
   Genes: none (spontaneous)

Citric Acid Cycle
1. Ferredoxin oxidoreductase (OOR2)
   2-Oxoglutarate + CoA + Ferredoxin (oxidized form 4:2) => CO2 + H+ + Succinyl-CoA + Ferredoxin (reduced form 4:2)  (cytosol)

Gluconeogenesis
1. Pyruvate dehydrogenase (lipoamide) (PDHa), EC 1.2.4.1
   H+ + Pyruvate + Lipoamide => CO2 + S-Acetyldihydrolipoamide  (cytosol)
   Genes: WP_044888924.1
2. Pyruvate dehydrogenase (dihydrolipoamide) reversible (PDHbr), EC 2.3.1.12
   CoA + S-Acetyldihydrolipoamide <=> Acetyl-CoA + Dihydrolipoamide  (cytosol)

TCA cycle
1. Pyruvate dehydrogenase (dihydrolipoamide dehydrogenase) reversible (PDHcr), EC 1.8.1.4
   NAD+ + Dihydrolipoamide => H+ + NADH + Lipoamide  (cytosol)
   Genes: WP_044888924.1

Anaplerotic Reactions
1. Inorganic diphosphatase (PPA), EC 3.6.1.1
   H2O + Diphosphate => H+ + 2 Phosphate  (cytosol)
   Genes: WP_027333575.1

Respiration
1. Polyphosphate kinase (PPK2r)
   ATP + Diphosphate => ADP + Inorganic triphosphate  (cytosol)

Raffinose Metabolism
1. Raffinose hydrolyzing enzyme (RAFH), EC 3.2.1.26
   H2O + Raffinose => D-Fructose + Melibiose  (cytosol)
   Genes: WP_027333666.1

Glycogen and sucrose metabolism
1. Sucrose-phosphate phosphatase (SPP), EC 3.1.3.24
   H2O + Sucrose 6-phosphate => Phosphate + Sucrose  (cytosol)

Glyoxylate and dicarboxylate metabolism
1. Serine-glyoxilate aminotransferase (SPT_syn), EC 2.6.1.45
   Glyoxylate + L-Serine <=> Glycine + Hydroxypyruvate  (cytosol)

Glycine, serine, alanine, and threonine metabolism
1. L-allo-Threonine Aldolase (THRA2i), EC 4.1.2.5
   L-Allo-threonine => Acetaldehyde + Glycine  (cytosol)
   Genes: WP_027333588.1
2. Threonine aldolase (THRAi), EC 4.1.2.5
   L-Threonine => Acetaldehyde + Glycine  (cytosol)
   Genes: WP_027333588.1